Pathway: Metabolic pathways - Candidatus Liberibacter solanacearum (part 3 of 4)
KEGG pathway lso01100
Organism: Candidatus Liberibacter solanacearum (Prokaryotes > Bacteria > Alphaproteobacteria > Liberibacter)
The steps and any description are KEGG's general ones. This genome's genes are matched to them by orthology.

[Further reactions]
  Nicotinate D-ribonucleotide <=> Deamino-NAD+. ATP + Nicotinate D-ribonucleotide <=> Diphosphate + Deamino-NAD+ (R03005, EC 2.7.7.18). Catalysed by nicotinate-nucleotide adenylyltransferase: CKC_02075.
  Deamino-NAD+ <=> NAD+. ATP + Deamino-NAD+ + Ammonia <=> AMP + Diphosphate + NAD+ (R00189, EC 6.3.1.5). Catalysed by NAD+ synthase: CKC_03290.
  (Z)-But-2-ene-1,2,3-tricarboxylate <=> (2S,3R)-3-Hydroxybutane-1,2,3-tricarboxylate. (2S,3R)-3-Hydroxybutane-1,2,3-tricarboxylate <=> (Z)-But-2-ene-1,2,3-tricarboxylate + H2O (R04425, EC 4.2.1.99). Catalysed by aconitate hydratase A / 2-methylisocitrate dehydratase: CKC_01755.
  Oxaloacetate <=> Phosphoenolpyruvate. ATP + Oxaloacetate <=> ADP + Phosphoenolpyruvate + CO2 (R00341, EC 4.1.1.49). Catalysed by phosphoenolpyruvate carboxykinase (ATP): CKC_01500.
  Oxaloacetate <=> L-Aspartate. L-Aspartate + 2-Oxoglutarate <=> Oxaloacetate + L-Glutamate (R00355, EC 2.6.1.1). Catalysed by aspartate aminotransferase: CKC_00265.
  Glycine <=> 5-Aminolevulinate. Succinyl-CoA + Glycine <=> 5-Aminolevulinate + CoA + CO2 (R00830, EC 2.3.1.37). Catalysed by 5-aminolevulinate synthase: CKC_00275.
  Anthraniloyl-CoA <=> 2-Methylquinolin-4-ol. Anthraniloyl-CoA + 2 Malonyl-CoA <=> 2-Methylquinolin-4-ol + 3 CO2 + 3 CoA (R12049, EC 2.3.1.-). Catalysed by acyl carrier protein: CKC_05595.
  Shikimate 3-phosphate <=> 5-O-(1-Carboxyvinyl)-3-phosphoshikimate. Phosphoenolpyruvate + Shikimate 3-phosphate <=> Orthophosphate + 5-O-(1-Carboxyvinyl)-3-phosphoshikimate (R03460, EC 2.5.1.19). Catalysed by 3-phosphoshikimate 1-carboxyvinyltransferase: CKC_01720.
  IMP <=> Inosine. IMP + H2O <=> Inosine + Orthophosphate (R01126, EC 3.1.3.5). Catalysed by 5'/3'-nucleotidase: CKC_02290.
  AMP <=> Adenosine. AMP + H2O <=> Adenosine + Orthophosphate (R00183, EC 3.1.3.5). Catalysed by 5'/3'-nucleotidase: CKC_02290.
  Thiamine <=> Thiamin diphosphate. ATP + Thiamine <=> AMP + Thiamin diphosphate (R00619, EC 2.7.6.2). Catalysed by thiamine pyrophosphokinase: CKC_04190.
  7,8-Dihydroneopterin 3'-triphosphate <=> 6-Pyruvoyltetrahydropterin. 7,8-Dihydroneopterin 3'-triphosphate <=> 6-Pyruvoyltetrahydropterin + Triphosphate (R04286, EC 4.2.3.12). Catalysed by 6-pyruvoyltetrahydropterin/6-carboxytetrahydropterin synthase: CKC_03120.
  Ammonia <=> L-Glutamine. ATP + L-Glutamate + Ammonia <=> ADP + Orthophosphate + L-Glutamine (R00253, EC 6.3.1.2). Catalysed by glutamine synthetase: CKC_02760, CKC_05190.
  (2R)-3-Sulfolactate <=> 3-Sulfopyruvate. (2R)-3-Sulfolactate + NAD+ <=> 3-Sulfopyruvate + NADH + H+ (R07136, EC 1.1.1.37). Catalysed by malate dehydrogenase: CKC_03190.
  L-Tyrosine <=> 3-(4-Hydroxyphenyl)pyruvate. L-Tyrosine + 2-Oxoglutarate <=> 3-(4-Hydroxyphenyl)pyruvate + L-Glutamate (R00734, EC 2.6.1.1). Catalysed by aspartate aminotransferase: CKC_00265.
  Ascorbate <=> L-Ascorbate 6-phosphate. Protein N(pi)-phospho-L-histidine + Ascorbate <=> Protein histidine + L-Ascorbate 6-phosphate (R07671, EC 2.7.1.194). Catalysed by ascorbate PTS system EIIC component: CKC_04060.
  8-Amino-7-(carboxyamino)nonanoate <=> Dethiobiotin. 8-Amino-7-(carboxyamino)nonanoate + ATP <=> Dethiobiotin + ADP + Orthophosphate (R12934, EC 6.3.3.3). Catalysed by dethiobiotin synthetase: bioD.
  1D-myo-Inositol 3-phosphate <=> myo-Inositol. 1D-myo-Inositol 3-phosphate + H2O <=> myo-Inositol + Orthophosphate (R01187, EC 3.1.3.25). Catalysed by myo-inositol-1(or 4)-monophosphatase: CKC_02170, CKC_05050.
  (S)-Malate <=> Pyruvate + CO2. (S)-Malate + NADP+ <=> Pyruvate + CO2 + NADPH + H+ (R00216, EC 1.1.1.40). Catalysed by malate dehydrogenase (oxaloacetate-decarboxylating)(NADP+): CKC_04950.
  Dihydrolipoylprotein <=> Lipoylprotein. Dihydrolipoylprotein + NAD+ <=> Lipoylprotein + NADH + H+ (R03815, EC 1.8.1.4). Catalysed by dihydrolipoyl dehydrogenase: CKC_02320, CKC_03215.
  UDP-alpha-D-galactose <=> UDP-glucose. UDP-glucose <=> UDP-alpha-D-galactose (R00291, EC 5.1.3.2). Catalysed by UDP-glucose 4-epimerase: CKC_02495.
  1-Acyl-sn-glycerol 3-phosphate <=> Phosphatidate. Phosphatidate + CoA <=> 1-Acyl-sn-glycerol 3-phosphate + Acyl-CoA (R02241, EC 2.3.1.51). Catalysed by 1-acyl-sn-glycerol-3-phosphate acyltransferase: CKC_00115.
  GMP <=> Guanosine. GMP + H2O <=> Guanosine + Orthophosphate (R01227, EC 3.1.3.5). Catalysed by 5'/3'-nucleotidase: CKC_02290.
  Phenylpyruvate <=> L-Phenylalanine. L-Phenylalanine + 2-Oxoglutarate <=> Phenylpyruvate + L-Glutamate (R00694, EC 2.6.1.1). Catalysed by aspartate aminotransferase: CKC_00265.
  D-Glucose 1-phosphate <=> D-Glucose 6-phosphate (R08639, EC 5.4.2.2). Catalysed by phosphoglucomutase: CKC_03620.
  Ubiquinone + NADH + H+ => Ubiquinol + NAD+. Ubiquinone + NADH + H+ + 4 H+ <=> Ubiquinol + NAD+ + 4 H+ (R11945, EC 7.1.1.2). Catalysed by NADH-quinone oxidoreductase subunit A: CKC_04890; NADH-quinone oxidoreductase subunit B: CKC_04885; NADH-quinone oxidoreductase subunit C: CKC_04880; NADH-quinone oxidoreductase subunit D: CKC_04875; NADH-quinone oxidoreductase subunit E: CKC_04870; NADH-quinone oxidoreductase subunit F: CKC_04865; NADH-quinone oxidoreductase subunit G: CKC_04855; NADH-quinone oxidoreductase subunit H: CKC_04850; NADH-quinone oxidoreductase subunit I: CKC_04845; NADH-quinone oxidoreductase subunit J: CKC_04840; NADH-quinone oxidoreductase subunit K: CKC_04835; NADH-quinone oxidoreductase subunit L: CKC_04830; NADH-quinone oxidoreductase subunit M: CKC_04825; NADH-quinone oxidoreductase subunit N: CKC_04820.
  D-Ribose 5-phosphate <=> 5-Phospho-alpha-D-ribose 1-diphosphate. ATP + D-Ribose 5-phosphate <=> AMP + 5-Phospho-alpha-D-ribose 1-diphosphate (R01049, EC 2.7.6.1). Catalysed by ribose-phosphate pyrophosphokinase: CKC_01990.
  2-Oxoadipate <=> Glutaryl-CoA. 2-Oxoadipate + CoA + NAD+ <=> Glutaryl-CoA + CO2 + NADH + H+ (R01933, EC 1.2.1.-). Catalysed by dihydrolipoyl dehydrogenase: CKC_02320, CKC_03215; 2-oxoglutarate dehydrogenase E2 component (dihydrolipoamide succinyltransferase): CKC_03210.
  Malonyl-[acyl-carrier protein] + Hexadecanoyl-[acp] <=> 3-Oxostearoyl-[acp]. Hexadecanoyl-[acp] + Malonyl-[acyl-carrier protein] <=> 3-Oxostearoyl-[acp] + Acyl-carrier protein + CO2 (R07762, EC 2.3.1.179, 2.3.1.41). Catalysed by 3-oxoacyl-[acyl-carrier-protein] synthase I: CKC_01700; 3-oxoacyl-[acyl-carrier-protein] synthase II: CKC_05590.
  3-Oxostearoyl-[acp] <=> (3R)-3-Hydroxyoctadecanoyl-[acyl-carrier protein]. 3-Oxostearoyl-[acp] + NADPH + H+ <=> (3R)-3-Hydroxyoctadecanoyl-[acyl-carrier protein] + NADP+ (R07763, EC 1.1.1.100). Catalysed by 3-oxoacyl-[acyl-carrier protein] reductase: CKC_05600.
  (3R)-3-Hydroxyoctadecanoyl-[acyl-carrier protein] <=> (2E)-Octadecenoyl-[acp]. (3R)-3-Hydroxyoctadecanoyl-[acyl-carrier protein] <=> (2E)-Octadecenoyl-[acp] + H2O (R07764, EC 2.3.1.-, 4.2.1.-). Catalysed by 3-hydroxyacyl-[acyl-carrier-protein] dehydratase: CKC_01185.
  (2E)-Octadecenoyl-[acp] <=> Octadecanoyl-[acyl-carrier protein]. (2E)-Octadecenoyl-[acp] + NADH + H+ <=> Octadecanoyl-[acyl-carrier protein] + NAD+ (R07765, EC 1.3.1.9). Catalysed by enoyl-[acyl-carrier protein] reductase I: CKC_01695, CKC_04005.
  CoA <=> Acyl-carrier protein. CoA + Apo-[acyl-carrier protein] <=> Adenosine 3',5'-bisphosphate + Acyl-carrier protein (R01625, EC 2.7.8.7). Catalysed by holo-[acyl-carrier protein] synthase: CKC_03015.
  L-Glutamate <=> L-Glutamine. L-Glutamine + H2O <=> L-Glutamate + Ammonia (R00256, EC 3.5.1.2, 6.3.5.5). Catalysed by glutaminase: CKC_04340; carbamoyl-phosphate synthase large subunit: CKC_01810; carbamoyl-phosphate synthase small subunit: CKC_01930; phosphoribosylformylglycinamidine synthase subunit PurQ / glutaminase: CKC_04315.
  L-Glutamate <=> D-Glutamate (R00260, EC 5.1.1.3). Catalysed by glutamate racemase: CKC_04350.
  2-Oxoglutarate <=> L-Glutamate. L-Glutamate + NAD+ + H2O <=> 2-Oxoglutarate + Ammonia + NADH + H+ (R00243, EC 1.4.1.2). Catalysed by glutamate dehydrogenase: CKC_02020.
  (4R)-4-Hydroxy-2-oxoglutarate <=> L-erythro-4-Hydroxyglutamate. L-erythro-4-Hydroxyglutamate + 2-Oxoglutarate <=> (4R)-4-Hydroxy-2-oxoglutarate + L-Glutamate (R05052, EC 2.6.1.1). Catalysed by aspartate aminotransferase: CKC_00265.
  alpha-D-Ribose 1,2-cyclic phosphate 5-phosphate <=> D-Ribose 1,5-bisphosphate. alpha-D-Ribose 1,2-cyclic phosphate 5-phosphate + H2O <=> D-Ribose 1,5-bisphosphate (R10205, EC 3.1.4.55). Catalysed by phosphoribosyl 1,2-cyclic phosphate phosphodiesterase: CKC_02975.
  Pyruvate <=> Acetyl-CoA. Pyruvate + CoA + NAD+ <=> Acetyl-CoA + CO2 + NADH + H+ (R00209, EC 1.2.1.104). Catalysed by pyruvate dehydrogenase E1 component subunit alpha: CKC_02335; pyruvate dehydrogenase E1 component subunit beta: CKC_02330; dihydrolipoyl dehydrogenase: CKC_02320, CKC_03215; pyruvate dehydrogenase E2 component (dihydrolipoyllysine-residue acetyltransferase): CKC_02325.
  L-Cysteate <=> 3-Sulfopyruvate. L-Cysteate + 2-Oxoglutarate <=> 3-Sulfopyruvate + L-Glutamate (R02433, EC 2.6.1.1). Catalysed by aspartate aminotransferase: CKC_00265.
  D-Alanine <=> D-Alanyl-D-alanine. ATP + 2 D-Alanine <=> ADP + Orthophosphate + D-Alanyl-D-alanine (R01150, EC 6.3.2.4). Catalysed by D-alanine-D-alanine ligase: CKC_04130.
  3-Sulfinylpyruvate <=> 3-Sulfino-L-alanine. 3-Sulfino-L-alanine + 2-Oxoglutarate <=> 3-Sulfinylpyruvate + L-Glutamate (R02619, EC 2.6.1.1). Catalysed by aspartate aminotransferase: CKC_00265.
  L-Cysteine + [Enzyme]-cysteine <=> [Enzyme]-S-sulfanylcysteine. [Enzyme]-cysteine + L-Cysteine <=> [Enzyme]-S-sulfanylcysteine + L-Alanine (R07460, EC 2.8.1.7). Catalysed by cysteine desulfurase: CKC_03410.
  Mercaptopyruvate <=> L-Cysteine. L-Cysteine + 2-Oxoglutarate <=> Mercaptopyruvate + Glutamate (R00896, EC 2.6.1.1). Catalysed by aspartate aminotransferase: CKC_00265.
  Phosphoenolpyruvate <=> Pyruvate. Nucleoside triphosphate + Pyruvate <=> NDP + Phosphoenolpyruvate (R02320, EC 2.7.1.40). Catalysed by pyruvate kinase: CKC_01795.
  2-Oxoglutarate <=> Succinyl-CoA. 2-Oxoglutarate + CoA + NAD+ <=> Succinyl-CoA + CO2 + NADH + H+ (R08549, EC 1.2.1.105). Catalysed by 2-oxoglutarate dehydrogenase E1 component: CKC_03205; dihydrolipoyl dehydrogenase: CKC_02320, CKC_03215; 2-oxoglutarate dehydrogenase E2 component (dihydrolipoamide succinyltransferase): CKC_03210.
  D-Glutamate <=> D-Glutamine. D-Glutamine + H2O <=> D-Glutamate + Ammonia (R01579, EC 3.5.1.2). Catalysed by glutaminase: CKC_04340; phosphoribosylformylglycinamidine synthase subunit PurQ / glutaminase: CKC_04315.
  Itaconate <=> Itaconyl-CoA. ATP + Itaconate + CoA <=> ADP + Orthophosphate + Itaconyl-CoA (R02404, EC 6.2.1.5). Catalysed by succinyl-CoA synthetase alpha subunit: CKC_03200; succinyl-CoA synthetase beta subunit: CKC_03195.
  D-Fructose 6-phosphate <=> D-Fructose 1,6-bisphosphate. Diphosphate + D-Fructose 6-phosphate <=> Orthophosphate + D-Fructose 1,6-bisphosphate (R00764, EC 2.7.1.90). Catalysed by diphosphate-dependent phosphofructokinase: CKC_02925.
  GDP <=> GTP. GTP + Pyruvate <=> GDP + Phosphoenolpyruvate (R00430, EC 2.7.1.40). Catalysed by pyruvate kinase: CKC_01795.
  Xanthosine 5'-phosphate <=> Xanthosine. Xanthosine 5'-phosphate + H2O <=> Xanthosine + Orthophosphate (R02719, EC 3.1.3.5). Catalysed by 5'/3'-nucleotidase: CKC_02290.
  dGTP <=> dGMP. dGTP + H2O <=> dGMP + Diphosphate (R01855, EC 3.6.1.-). Catalysed by XTP/dITP diphosphohydrolase: CKC_00400.
  dGTP <=> Deoxyguanosine. dGTP + H2O <=> Deoxyguanosine + Triphosphate (R01856, EC 3.1.5.1). Catalysed by dGTPase: CKC_05510.
  Deoxyguanosine <=> dGMP. dGMP + H2O <=> Deoxyguanosine + Orthophosphate (R01968, EC 3.1.3.5). Catalysed by 5'/3'-nucleotidase: CKC_02290.
  Dihydrofolate <=> Folate. Dihydrofolate + NAD+ <=> Folate + NADH + H+ (R02235, EC 1.5.1.3). Catalysed by dihydrofolate reductase: CKC_03765.
  Folate <=> Tetrahydrofolate. Tetrahydrofolate + 2 NAD+ <=> Folate + 2 NADH + 2 H+ (R00937, EC 1.5.1.3). Catalysed by dihydrofolate reductase: CKC_03765.
  Tetrahydrofolate <=> 10-Formyltetrahydrofolate. 10-Formyltetrahydrofolate + H2O <=> Formate + Tetrahydrofolate (R00944, EC 3.5.1.10). Catalysed by formyltetrahydrofolate deformylase: CKC_04550.
  Folinic acid <=> 5,10-Methenyltetrahydrofolate. ATP + Folinic acid + H+ <=> ADP + Orthophosphate + 5,10-Methenyltetrahydrofolate (R02301, EC 6.3.3.2). Catalysed by 5-formyltetrahydrofolate cyclo-ligase: CKC_02040.
  Tetrahydrofolate <=> 10-Formyltetrahydrofolate. L-Methionyl-tRNA + 10-Formyltetrahydrofolate <=> Tetrahydrofolate + N-Formylmethionyl-tRNA (R03940, EC 2.1.2.9). Catalysed by methionyl-tRNA formyltransferase: CKC_05565.
  Tetrahydrofolate <=> 5,10-Methenyltetrahydrofolate. 5'-Phosphoribosylglycinamide + 5,10-Methenyltetrahydrofolate + H2O <=> 5'-Phosphoribosyl-N-formylglycinamide + Tetrahydrofolate (R04326, EC 2.1.2.2). Catalysed by phosphoribosylglycinamide formyltransferase 1: CKC_00065.
  Folate <=> Tetrahydrofolate. Tetrahydrofolate + 2 NADP+ <=> Folate + 2 NADPH + 2 H+ (R00940, EC 1.5.1.3). Catalysed by dihydrofolate reductase: CKC_03765.
  Dihydrofolate <=> Folate. Dihydrofolate + NADP+ <=> Folate + NADPH + H+ (R02236, EC 1.5.1.3). Catalysed by dihydrofolate reductase: CKC_03765.
  dATP <=> dADP. dATP + Pyruvate <=> dADP + Phosphoenolpyruvate (R01138, EC 2.7.1.40). Catalysed by pyruvate kinase: CKC_01795.
  dADP <=> dAMP. ATP + dAMP <=> ADP + dADP (R01547, EC 2.7.4.3). Catalysed by adenylate kinase: CKC_05260.
  dAMP <=> Deoxyadenosine. dAMP + H2O <=> Deoxyadenosine + Orthophosphate (R02088, EC 3.1.3.5). Catalysed by 5'/3'-nucleotidase: CKC_02290.
  Dimethylallyl diphosphate <=> tRNA containing 6-isopentenyladenosine. Dimethylallyl diphosphate + tRNA adenine <=> Diphosphate + tRNA containing 6-isopentenyladenosine (R01122, EC 2.5.1.75). Catalysed by tRNA dimethylallyltransferase: miaA (CKC_03740).
  D-Fructose 1-phosphate <=> Glycerone phosphate. D-Fructose 1-phosphate <=> Glycerone phosphate + D-Glyceraldehyde (R02568, EC 4.1.2.13). Catalysed by fructose-bisphosphate aldolase, class I: CKC_02060.
  beta-D-Glucose <=> beta-D-Glucose 6-phosphate. ATP + beta-D-Glucose <=> ADP + beta-D-Glucose 6-phosphate (R01600, EC 2.7.1.2). Catalysed by glucokinase: glk.
  CTP <=> CMP. CTP + H2O <=> CMP + Diphosphate (R00515, EC 3.6.1.-). Catalysed by nucleoside triphosphate pyrophosphatase: CKC_01430.
  CMP <=> Cytidine. CMP + H2O <=> Cytidine + Orthophosphate (R00511, EC 3.1.3.5). Catalysed by 5'/3'-nucleotidase: CKC_02290.
  CDP <=> CMP. ATP + CMP <=> ADP + CDP (R00512, EC 2.7.4.25). Catalysed by CMP/dCMP kinase: CKC_01725.
  dCTP <=> dUTP. dCTP + H2O <=> dUTP + Ammonia (R02325, EC 3.5.4.13). Catalysed by dCTP deaminase: CKC_01570.
  dUDP <=> dUMP. ATP + dUMP <=> ADP + dUDP (R02098, EC 2.7.4.9). Catalysed by dTMP kinase: CKC_02955.
  L-Lysine <=> (3S)-3,6-Diaminohexanoate (R00461, EC 5.4.3.2). Catalysed by lysine 2,3-aminomutase: CKC_04210.
  L-Serine <=> 5,10-Methylenetetrahydromethanopterin. L-Serine + 5,6,7,8-Tetrahydromethanopterin <=> 5,10-Methylenetetrahydromethanopterin + Glycine + H2O (R09099, EC 2.1.2.1). Catalysed by glycine hydroxymethyltransferase: CKC_02395.
  Uroporphyrinogen I <=> Coproporphyrinogen I. Uroporphyrinogen I <=> Coproporphyrinogen I + 4 CO2 (R04972, EC 4.1.1.37). Catalysed by uroporphyrinogen decarboxylase: CKC_01425.
  Heme <=> Heme O. Heme + H2O + trans,trans-Farnesyl diphosphate <=> Heme O + Diphosphate (R07411, EC 2.5.1.141). Catalysed by heme o synthase: CKC_02145.
  alpha-D-Ribose 1-phosphate <=> D-Ribose 5-phosphate (R01057, EC 5.4.2.2). Catalysed by phosphoglucomutase: CKC_03620.
  UMP <=> UTP. UTP + H2O <=> UMP + Diphosphate (R00662, EC 3.6.1.-). Catalysed by nucleoside triphosphate pyrophosphatase: CKC_01430.
  UMP <=> Uridine. UMP + H2O <=> Uridine + Orthophosphate (R00963, EC 3.1.3.5). Catalysed by 5'/3'-nucleotidase: CKC_02290.
  Thiamin diphosphate <=> Thiamin triphosphate. Thiamin diphosphate + ADP <=> Thiamin triphosphate + AMP (R11319, EC 2.7.4.3). Catalysed by adenylate kinase: CKC_05260.
  Inositol 1-phosphate <=> myo-Inositol. Inositol 1-phosphate + H2O <=> myo-Inositol + Orthophosphate (R01185, EC 3.1.3.25). Catalysed by myo-inositol-1(or 4)-monophosphatase: CKC_02170, CKC_05050.
  2-Polyprenyl-6-methoxyphenol <=> 2-Polyprenyl-6-methoxy-1,4-benzoquinone. 2-Polyprenyl-6-methoxyphenol + Oxygen <=> 2-Polyprenyl-6-methoxy-1,4-benzoquinone + H2O (R08773, EC 1.14.13.-). Catalysed by 2-octaprenyl-6-methoxyphenol hydroxylase: CKC_04925.
  2-Polyprenyl-6-methoxy-1,4-benzoquinone <=> 2-Polyprenyl-3-methyl-6-methoxy-1,4-benzoquinone. 2-Polyprenyl-6-methoxy-1,4-benzoquinone + S-Adenosyl-L-methionine <=> 2-Polyprenyl-3-methyl-6-methoxy-1,4-benzoquinone + S-Adenosyl-L-homocysteine (R08774). Catalysed by demethylmenaquinone methyltransferase / 2-methoxy-6-polyprenyl-1,4-benzoquinol methylase: CKC_00375.
  Links Ubiquinol and Ubiquinone. 2 Ubiquinol + Oxygen + 8 H+ <=> 2 Ubiquinone + 2 H2O + 8 H+ (R11335, EC 7.1.1.3). Catalysed by cytochrome o ubiquinol oxidase subunit II: CKC_01600; cytochrome o ubiquinol oxidase subunit I: CKC_01605.
  Carboxynorspermidine <=> Norspermidine. Carboxynorspermidine <=> Norspermidine + CO2 (R09082, EC 4.1.1.96). Catalysed by carboxynorspermidine decarboxylase: CKC_00770.
  meso-2,6-Diaminoheptanedioate <=> UDP-N-acetylmuramoyl-L-alanyl-gamma-D-glutamyl-meso-2,6-diaminopimelate. ATP + UDP-N-acetylmuramoyl-L-alanyl-D-glutamate + meso-2,6-Diaminoheptanedioate <=> ADP + Orthophosphate + UDP-N-acetylmuramoyl-L-alanyl-gamma-D-glutamyl-meso-2,6-diaminopimelate (R02788, EC 6.3.2.13). Catalysed by UDP-N-acetylmuramoyl-L-alanyl-D-glutamate--2,6-diaminopimelate ligase: CKC_03330.
  UDP-N-acetylmuramoyl-L-alanyl-gamma-D-glutamyl-meso-2,6-diaminopimelate <=> UDP-N-acetylmuramoyl-L-alanyl-D-glutamyl-6-carboxy-L-lysyl-D-alanyl-D-alanine. ATP + UDP-N-acetylmuramoyl-L-alanyl-gamma-D-glutamyl-meso-2,6-diaminopimelate + D-Alanyl-D-alanine <=> ADP + Orthophosphate + UDP-N-acetylmuramoyl-L-alanyl-D-glutamyl-6-carboxy-L-lysyl-D-alanyl-D-alanine (R04617, EC 6.3.2.10). Catalysed by UDP-N-acetylmuramoyl-tripeptide--D-alanyl-D-alanine ligase: CKC_03335.
  UDP-N-acetylmuramoyl-L-alanyl-D-glutamyl-6-carboxy-L-lysyl-D-alanyl-D-alanine <=> Undecaprenyl-diphospho-N-acetylmuramoyl-L-alanyl-D-glutamyl-meso-2,6-diaminopimeloyl-D-alanyl-D-alanine. UDP-N-acetylmuramoyl-L-alanyl-D-glutamyl-6-carboxy-L-lysyl-D-alanyl-D-alanine + di-trans,poly-cis-Undecaprenyl phosphate <=> UMP + Undecaprenyl-diphospho-N-acetylmuramoyl-L-alanyl-D-glutamyl-meso-2,6-diaminopimeloyl-D-alanyl-D-alanine (R05630, EC 2.7.8.13). Catalysed by phospho-N-acetylmuramoyl-pentapeptide-transferase: CKC_03340.
  Undecaprenyl-diphospho-N-acetylmuramoyl-L-alanyl-D-glutamyl-meso-2,6-diaminopimeloyl-D-alanyl-D-alanine <=> Undecaprenyl-diphospho-N-acetylmuramoyl-(N-acetylglucosamine)-L-alanyl-D-glutamyl-meso-2,6-diaminopimeloyl-D-alanyl-D-alanine. Undecaprenyl-diphospho-N-acetylmuramoyl-L-alanyl-D-glutamyl-meso-2,6-diaminopimeloyl-D-alanyl-D-alanine + UDP-N-acetyl-alpha-D-glucosamine <=> Undecaprenyl-diphospho-N-acetylmuramoyl-(N-acetylglucosamine)-L-alanyl-D-glutamyl-meso-2,6-diaminopimeloyl-D-alanyl-D-alanine + UDP (R05032, EC 2.4.1.227). Catalysed by UDP-N-acetylglucosamine--N-acetylmuramyl-(pentapeptide) pyrophosphoryl-undecaprenol N-acetylglucosamine transferase: CKC_03355.
  Nicotinate D-ribonucleotide <=> Nicotinate. Nicotinate D-ribonucleotide + Diphosphate + ADP + Orthophosphate <=> Nicotinate + 5-Phospho-alpha-D-ribose 1-diphosphate + ATP + H2O + H+ (R01724, EC 6.3.4.21). Catalysed by nicotinate phosphoribosyltransferase: CKC_01735.
  Nicotinate D-ribonucleotide <=> Nicotinate D-ribonucleoside. Nicotinate D-ribonucleotide + H2O <=> Nicotinate D-ribonucleoside + Orthophosphate (R03346, EC 3.1.3.5). Catalysed by 5'/3'-nucleotidase: CKC_02290.
  NAD+ <=> NADP+. ATP + NAD+ <=> ADP + NADP+ (R00104, EC 2.7.1.23). Catalysed by NAD+ kinase: CKC_00835.
  dGDP <=> dGTP. dGTP + Pyruvate <=> dGDP + Phosphoenolpyruvate (R01858, EC 2.7.1.40). Catalysed by pyruvate kinase: CKC_01795.
  dGDP <=> dGMP. ATP + dGMP <=> ADP + dGDP (R02090, EC 2.7.4.8). Catalysed by guanylate kinase: CKC_01105, CKC_04555, CKC_05975.
  dCDP <=> dCMP. ATP + dCMP <=> ADP + dCDP (R01665, EC 2.7.4.25). Catalysed by CMP/dCMP kinase: CKC_01725.
  L-Alanine <=> D-Alanine (R00401, EC 5.1.1.1). Catalysed by alanine racemase: CKC_02470.
  Pyridoxal phosphate <=> Pyridoxamine phosphate. Pyridoxamine phosphate + H2O + Oxygen <=> Pyridoxal phosphate + Ammonia + Hydrogen peroxide (R00277, EC 1.4.3.5). Catalysed by pyridoxamine 5'-phosphate oxidase: CKC_04000.
  dTTP <=> dTMP. dTTP + H2O <=> dTMP + Diphosphate (R11323, EC 3.6.1.-). Catalysed by nucleoside triphosphate pyrophosphatase: CKC_01430.
  Thymidine <=> dTMP. dTMP + H2O <=> Thymidine + Orthophosphate (R01569, EC 3.1.3.5). Catalysed by 5'/3'-nucleotidase: CKC_02290.
  7,8-Diaminononanoate <=> 8-Amino-7-(carboxyamino)nonanoate. 7,8-Diaminononanoate + CO2 <=> 8-Amino-7-(carboxyamino)nonanoate (R12933, EC 6.3.3.3). Catalysed by dethiobiotin synthetase: bioD.
  Biotin <=> Biotinyl-5'-AMP. ATP + Biotin <=> Diphosphate + Biotinyl-5'-AMP (R01074, EC 6.3.4.15). Catalysed by BirA family transcriptional regulator, biotin operon repressor / biotin---[acetyl-CoA-carboxylase] ligase: CKC_04815.
  Biotinyl-5'-AMP <=> Holo-[carboxylase]. Biotinyl-5'-AMP + Apo-[carboxylase] <=> AMP + Holo-[carboxylase] (R05145, EC 6.3.4.15). Catalysed by BirA family transcriptional regulator, biotin operon repressor / biotin---[acetyl-CoA-carboxylase] ligase: CKC_04815.
  HCO3- <=> CO2. HCO3- + H+ <=> CO2 + H2O (R10092, EC 4.2.1.1). Catalysed by carbonic anhydrase: CKC_02015.
  Tetrahydrobiopterin <=> 7,8-Dihydrobiopterin. Tetrahydrobiopterin + NADP+ <=> 7,8-Dihydrobiopterin + NADPH + H+ (R11765, EC 1.5.1.3). Catalysed by dihydrofolate reductase: CKC_03765.
  myo-Inositol 4-phosphate <=> myo-Inositol. myo-Inositol 4-phosphate + H2O <=> myo-Inositol + Orthophosphate (R01186, EC 3.1.3.25). Catalysed by myo-inositol-1(or 4)-monophosphatase: CKC_02170, CKC_05050.
  Carboxyspermidine <=> Spermidine. Carboxyspermidine <=> Spermidine + CO2 (R09081, EC 4.1.1.96). Catalysed by carboxynorspermidine decarboxylase: CKC_00770.
  Creatinine <=> Creatine. Creatinine + H2O <=> Creatine (R01884, EC 3.5.2.10). Catalysed by creatinine amidohydrolase: CKC_00410.
  sn-Glycerol 3-phosphate <=> Glycerone phosphate. sn-Glycerol 3-phosphate + NAD+ <=> Glycerone phosphate + NADH + H+ (R00842, EC 1.1.1.94). Catalysed by glycerol-3-phosphate dehydrogenase (NAD(P)+): CKC_03150.
  sn-Glycerol 3-phosphate <=> Glycerone phosphate. sn-Glycerol 3-phosphate + NADP+ <=> Glycerone phosphate + NADPH + H+ (R00844, EC 1.1.1.94). Catalysed by glycerol-3-phosphate dehydrogenase (NAD(P)+): CKC_03150.
  sn-Glycerol 3-phosphate <=> 1-Acyl-sn-glycerol 3-phosphate. Acyl phosphate + sn-Glycerol 3-phosphate <=> 1-Acyl-sn-glycerol 3-phosphate + Orthophosphate (R12241, EC 2.3.1.275). Catalysed by acyl phosphate:glycerol-3-phosphate acyltransferase: CKC_02625.
  CDP-diacylglycerol + Phosphatidylglycerol <=> Cardiolipin. Phosphatidylglycerol + CDP-diacylglycerol <=> Cardiolipin + CMP (R02030, EC 2.7.8.41). Catalysed by cardiolipin synthase (CMP-forming): CKC_00250.
  D-Glucose 6-phosphate <=> D-Glucose. ATP + D-Glucose <=> ADP + D-Glucose 6-phosphate (R00299, EC 2.7.1.2). Catalysed by glucokinase: glk.
  Cys-Gly <=> Glycine + L-Cysteine. Cys-Gly + H2O <=> L-Cysteine + Glycine (R00899, EC 3.4.11.1). Catalysed by leucyl aminopeptidase: CKC_02230.
  Glutathione <=> R-S-Glutathione. RX + Glutathione <=> Halide + R-S-Glutathione (R03522, EC 2.5.1.18). Catalysed by glutathione S-transferase: CKC_00220.
  R-S-Cysteinylglycine <=> S-Substituted L-cysteine. R-S-Cysteinylglycine + H2O <=> S-Substituted L-cysteine + Glycine (R04951, EC 3.4.11.1). Catalysed by leucyl aminopeptidase: CKC_02230.
  Glutathione disulfide <=> Glutathione. 2 Glutathione + NADP+ <=> Glutathione disulfide + NADPH + H+ (R00115, EC 1.8.1.7). Catalysed by glutathione reductase (NADPH): CKC_03225.
  ITP <=> IMP. ITP + H2O <=> IMP + Diphosphate (R00720, EC 3.6.1.66). Catalysed by XTP/dITP diphosphohydrolase: CKC_00400.
  ITP <=> IDP. ATP + IDP <=> ADP + ITP (R00722, EC 2.7.4.6). Catalysed by nucleoside-diphosphate kinase: CKC_02240.
  Acyl-[acyl-carrier protein] <=> trans-2,3-Dehydroacyl-[acyl-carrier protein]. Acyl-[acyl-carrier protein] + NADP+ <=> trans-2,3-Dehydroacyl-[acyl-carrier protein] + NADPH + H+ (R01404, EC 1.3.1.10). Catalysed by enoyl-[acyl-carrier protein] reductase I: CKC_01695, CKC_04005.
  Deoxycytidine <=> dCMP. dCMP + H2O <=> Deoxycytidine + Orthophosphate (R01664, EC 3.1.3.5). Catalysed by 5'/3'-nucleotidase: CKC_02290.
  Pyridoxal <=> Pyridoxamine. Pyridoxamine + H2O + Oxygen <=> Pyridoxal + Ammonia + Hydrogen peroxide (R01710, EC 1.4.3.5). Catalysed by pyridoxamine 5'-phosphate oxidase: CKC_04000.
  Pyridoxal <=> Pyridoxine. Pyridoxine + Oxygen <=> Pyridoxal + Hydrogen peroxide (R01711, EC 1.4.3.5). Catalysed by pyridoxamine 5'-phosphate oxidase: CKC_04000.
  (R)-S-Lactoylglutathione <=> (R)-Lactate. (R)-S-Lactoylglutathione + H2O <=> Glutathione + (R)-Lactate (R01736, EC 3.1.2.6). Catalysed by hydroxyacylglutathione hydrolase: CKC_00125, CKC_00855.
  Nicotinamide-beta-riboside <=> Nicotinamide D-ribonucleotide. Nicotinamide D-ribonucleotide + H2O <=> Nicotinamide-beta-riboside + Orthophosphate (R02323, EC 3.1.3.5). Catalysed by 5'/3'-nucleotidase: CKC_02290.
  Nicotinamide D-ribonucleotide <=> NAD+. ATP + Nicotinamide D-ribonucleotide <=> Diphosphate + NAD+ (R00137, EC 2.7.7.18). Catalysed by nicotinate-nucleotide adenylyltransferase: CKC_02075.
  Deoxyuridine <=> dUMP. dUMP + H2O <=> Deoxyuridine + Orthophosphate (R02102, EC 3.1.3.5). Catalysed by 5'/3'-nucleotidase: CKC_02290.
  3-Oxoacyl-[acyl-carrier protein] <=> (3R)-3-Hydroxyacyl-[acyl-carrier protein]. (3R)-3-Hydroxyacyl-[acyl-carrier protein] + NADP+ <=> 3-Oxoacyl-[acyl-carrier protein] + NADPH + H+ (R02767, EC 1.1.1.100). Catalysed by 3-oxoacyl-[acyl-carrier protein] reductase: CKC_05600.
  (3R)-3-Hydroxyacyl-[acyl-carrier protein] <=> trans-2,3-Dehydroacyl-[acyl-carrier protein]. (3R)-3-Hydroxyacyl-[acyl-carrier protein] <=> trans-2,3-Dehydroacyl-[acyl-carrier protein] + H2O (R10208, EC 4.2.1.59). Catalysed by 3-hydroxyacyl-[acyl-carrier protein] dehydratase / trans-2-decenoyl-[acyl-carrier protein] isomerase: CKC_01705; 3-hydroxyacyl-[acyl-carrier-protein] dehydratase: CKC_01185.
  UDP-N-acetylmuramoyl-L-alanine <=> UDP-N-acetylmuramoyl-L-alanyl-D-glutamate. ATP + UDP-N-acetylmuramoyl-L-alanine + D-Glutamate <=> ADP + Orthophosphate + UDP-N-acetylmuramoyl-L-alanyl-D-glutamate (R02783, EC 6.3.2.9). Catalysed by UDP-N-acetylmuramoylalanine--D-glutamate ligase: CKC_03345.
  UDP-N-acetylmuramoyl-L-alanyl-gamma-D-glutamyl-L-lysine <=> UDPMurNAc(oyl-L-Ala-D-gamma-Glu-L-Lys-D-Ala-D-Ala). ATP + UDP-N-acetylmuramoyl-L-alanyl-gamma-D-glutamyl-L-lysine + D-Alanyl-D-alanine <=> ADP + Orthophosphate + UDPMurNAc(oyl-L-Ala-D-gamma-Glu-L-Lys-D-Ala-D-Ala) (R04573, EC 6.3.2.10). Catalysed by UDP-N-acetylmuramoyl-tripeptide--D-alanyl-D-alanine ligase: CKC_03335.
  UDPMurNAc(oyl-L-Ala-D-gamma-Glu-L-Lys-D-Ala-D-Ala) <=> MurAc(oyl-L-Ala-D-gamma-Glu-L-Lys-D-Ala-D-Ala)-diphospho-undecaprenol. UDPMurNAc(oyl-L-Ala-D-gamma-Glu-L-Lys-D-Ala-D-Ala) + di-trans,poly-cis-Undecaprenyl phosphate <=> UMP + MurAc(oyl-L-Ala-D-gamma-Glu-L-Lys-D-Ala-D-Ala)-diphospho-undecaprenol (R05629, EC 2.7.8.13). Catalysed by phospho-N-acetylmuramoyl-pentapeptide-transferase: CKC_03340.
  MurAc(oyl-L-Ala-D-gamma-Glu-L-Lys-D-Ala-D-Ala)-diphospho-undecaprenol <=> Undecaprenyl-diphospho-N-acetylmuramoyl-(N-acetylglucosamine)-L-alanyl-gamma-D-glutamyl-L-lysyl-D-alanyl-D-alanine. MurAc(oyl-L-Ala-D-gamma-Glu-L-Lys-D-Ala-D-Ala)-diphospho-undecaprenol + UDP-N-acetyl-alpha-D-glucosamine <=> Undecaprenyl-diphospho-N-acetylmuramoyl-(N-acetylglucosamine)-L-alanyl-gamma-D-glutamyl-L-lysyl-D-alanyl-D-alanine + UDP (R05662, EC 2.4.1.227). Catalysed by UDP-N-acetylglucosamine--N-acetylmuramyl-(pentapeptide) pyrophosphoryl-undecaprenol N-acetylglucosamine transferase: CKC_03355.
  XTP <=> Xanthosine 5'-phosphate. XTP + H2O <=> Xanthosine 5'-phosphate + Diphosphate (R02720, EC 3.6.1.66). Catalysed by XTP/dITP diphosphohydrolase: CKC_00400.
  Pantetheine <=> Pantetheine 4'-phosphate. ATP + Pantetheine <=> ADP + Pantetheine 4'-phosphate (R02971, EC 2.7.1.33). Catalysed by type I pantothenate kinase: CKC_01505.
  UDP-N-acetylmuramoyl-L-alanine <=> UDP-N-acetylmuramate. ATP + UDP-N-acetylmuramate + L-Alanine <=> ADP + Orthophosphate + UDP-N-acetylmuramoyl-L-alanine (R03193, EC 6.3.2.8). Catalysed by UDP-N-acetylmuramate--alanine ligase: murC (CKC_03360).
  2',3'-Cyclic AMP <=> 3'-AMP. 2',3'-Cyclic AMP + H2O <=> 3'-AMP (R03537, EC 3.1.4.16). Catalysed by 2',3'-cyclic-nucleotide 2'-phosphodiesterase: CKC_02035.
  3'-AMP <=> Adenosine. 3'-AMP + H2O <=> Adenosine + Orthophosphate (R01562, EC 3.1.3.6). Catalysed by 5'/3'-nucleotidase: CKC_02290.
  2',3'-Cyclic UMP <=> 3'-UMP. 2',3'-Cyclic UMP + H2O <=> 3'-UMP (R03538, EC 3.1.4.16). Catalysed by 2',3'-cyclic-nucleotide 2'-phosphodiesterase: CKC_02035.
  3'-UMP <=> Uridine. 3'-UMP + H2O <=> Uridine + Orthophosphate (R01877, EC 3.1.3.6). Catalysed by 5'/3'-nucleotidase: CKC_02290.
  Carbamate <=> Carbamoyl phosphate. ATP + Carbamate <=> ADP + Carbamoyl phosphate (R01395, EC 6.3.5.5). Catalysed by carbamoyl-phosphate synthase large subunit: CKC_01810; carbamoyl-phosphate synthase small subunit: CKC_01930.
  L-Selenocysteine <=> L-Alanine + Hydrogen selenide. L-Selenocysteine + Reduced acceptor <=> Hydrogen selenide + L-Alanine + Acceptor (R03599, EC 4.4.1.16). Catalysed by cysteine desulfurase / selenocysteine lyase: CKC_03270.
  Glutaminyl-tRNA <=> L-Glutamyl-tRNA(Gln). Glutaminyl-tRNA + L-Glutamate + Orthophosphate + ADP <=> L-Glutamyl-tRNA(Gln) + L-Glutamine + ATP + H2O (R03905, EC 6.3.5.7). Catalysed by aspartyl-tRNA(Asn)/glutamyl-tRNA(Gln) amidotransferase subunit A: CKC_03860; aspartyl-tRNA(Asn)/glutamyl-tRNA(Gln) amidotransferase subunit B: CKC_03855; aspartyl-tRNA(Asn)/glutamyl-tRNA(Gln) amidotransferase subunit C: CKC_03865.
  2',3'-Cyclic CMP <=> 3'-CMP. 2',3'-Cyclic CMP + H2O <=> 3'-CMP (R03929, EC 3.1.4.16). Catalysed by 2',3'-cyclic-nucleotide 2'-phosphodiesterase: CKC_02035.
  3'-CMP <=> Cytidine. 3'-CMP + H2O <=> Cytidine + Orthophosphate (R02370, EC 3.1.3.6). Catalysed by 5'/3'-nucleotidase: CKC_02290.
  L-Selenomethionine <=> Selenomethionyl-tRNA(Met). ATP + L-Selenomethionine + tRNA(Met) <=> AMP + Diphosphate + Selenomethionyl-tRNA(Met) (R04773, EC 6.1.1.10). Catalysed by methionyl-tRNA synthetase: CKC_02965.
  2',3'-Cyclic GMP <=> Guanosine 3'-phosphate. 2',3'-Cyclic GMP + H2O <=> Guanosine 3'-phosphate (R05135, EC 3.1.4.16). Catalysed by 2',3'-cyclic-nucleotide 2'-phosphodiesterase: CKC_02035.
  Guanosine 3'-phosphate <=> Guanosine. Guanosine 3'-phosphate + H2O <=> Guanosine + Orthophosphate (R02148, EC 3.1.3.6). Catalysed by 5'/3'-nucleotidase: CKC_02290.
  (S)-2-Aminobutanoate <=> gamma-L-Glutamyl-L-2-aminobutyrate. ATP + L-Glutamate + (S)-2-Aminobutanoate <=> ADP + Orthophosphate + gamma-L-Glutamyl-L-2-aminobutyrate (R10993, EC 6.3.2.2). Catalysed by glutamate---cysteine ligase: CKC_03990.
  gamma-L-Glutamyl-L-2-aminobutyrate <=> Ophthalmate. ATP + gamma-L-Glutamyl-L-2-aminobutyrate + Glycine <=> ADP + Orthophosphate + Ophthalmate (R10994, EC 6.3.2.3). Catalysed by glutathione synthase: CKC_00555.
  Acyl-[acyl-carrier protein] <=> Acyl phosphate. Acyl-[acyl-carrier protein] + Orthophosphate <=> Acyl phosphate + Acyl-carrier protein (R12240, EC 2.3.1.274). Catalysed by phosphate acyltransferase: CKC_02835.
  Acyl-[acyl-carrier protein] + Malonyl-[acyl-carrier protein] <=> 3-Oxoacyl-[acyl-carrier protein] + CO2 + Acyl-carrier protein (R02768, EC 2.3.1.179, 2.3.1.41). Catalysed by 3-oxoacyl-[acyl-carrier-protein] synthase I: CKC_01700; 3-oxoacyl-[acyl-carrier-protein] synthase II: CKC_05590.

[Other genes on the map]
  CKC_03420: F0F1 ATP synthase subunit A [K02108]
  CKC_03430: F0F1 ATP synthase subunit B' [K02109]
  CKC_03435: F0F1 ATP synthase subunit B [K02109]
  CKC_03425: H+transporting two-sector ATPase C subunit [K02110]
  CKC_00335: F0F1 ATP synthase subunit alpha [K02111; EC 7.1.2.2, 7.2.2.1]
  CKC_00325: F0F1 ATP synthase subunit beta [K02112; EC 7.1.2.2, 7.2.2.1]
  CKC_00340: F0F1 ATP synthase subunit delta [K02113]
  CKC_00320: F0F1 ATP synthase subunit epsilon [K02114]
  CKC_00330: F0F1 ATP synthase subunit gamma [K02115]
  CKC_01610: cytochrome o ubiquinol oxidase subunit III [K02299]
  CKC_01615: cytochrome o ubiquinol oxidase subunit IV [K02300]
  CKC_03325: penicillin-binding transmembrane protein [K03587; EC 3.4.16.4]
  CKC_00825: penicillin binding peptidoglycan synthetase protein [K05366; EC 2.4.99.28, 3.4.16.4]
